Pathway: Metabolic pathways - Candidatus Caldatribacterium saccharofermentans GBS
KEGG pathway csah01100
Organism: Candidatus Caldatribacterium saccharofermentans GBS (Prokaryotes > Bacteria > Atribacterota > Atribacterales)
Projected from a reference pathway through KEGG orthologs, so not all of it need apply to this organism.
Only part of this genome's gene assignments is listed here.
Class: Pathway map

[Reactions]
Acetyl-[acyl-carrier protein] + Malonyl-[acyl-carrier protein] <=> Acetoacetyl-[acp]. Acetyl-[acyl-carrier protein] + Malonyl-[acyl-carrier protein] <=> Acetoacetyl-[acp] + CO2 + Acyl-carrier protein (R04355, EC 2.3.1.179). Catalysed by 3-oxoacyl-[acyl-carrier-protein] synthase II: fabF (ACPT9Q_10090).
Butyryl-[acp] + Malonyl-[acyl-carrier protein] <=> 3-Oxohexanoyl-[acp]. Butyryl-[acp] + Malonyl-[acyl-carrier protein] <=> 3-Oxohexanoyl-[acp] + CO2 + Acyl-carrier protein (R04952, EC 2.3.1.179). Catalysed by 3-oxoacyl-[acyl-carrier-protein] synthase II: fabF.
Hexanoyl-[acp] + Malonyl-[acyl-carrier protein] <=> 3-Oxooctanoyl-[acp]. Hexanoyl-[acp] + Malonyl-[acyl-carrier protein] <=> 3-Oxooctanoyl-[acp] + CO2 + Acyl-carrier protein (R04957, EC 2.3.1.179). Catalysed by 3-oxoacyl-[acyl-carrier-protein] synthase II: fabF.
Octanoyl-[acp] + Malonyl-[acyl-carrier protein] <=> 3-Oxodecanoyl-[acp]. Octanoyl-[acp] + Malonyl-[acyl-carrier protein] <=> 3-Oxodecanoyl-[acp] + CO2 + Acyl-carrier protein (R04960, EC 2.3.1.179). Catalysed by 3-oxoacyl-[acyl-carrier-protein] synthase II: fabF.
Decanoyl-[acp] + Malonyl-[acyl-carrier protein] <=> 3-Oxododecanoyl-[acp]. Decanoyl-[acp] + Malonyl-[acyl-carrier protein] <=> 3-Oxododecanoyl-[acp] + CO2 + Acyl-carrier protein (R04963, EC 2.3.1.179). Catalysed by 3-oxoacyl-[acyl-carrier-protein] synthase II: fabF.
Dodecanoyl-[acyl-carrier protein] + Malonyl-[acyl-carrier protein] <=> 3-Oxotetradecanoyl-[acp]. Dodecanoyl-[acyl-carrier protein] + Malonyl-[acyl-carrier protein] <=> 3-Oxotetradecanoyl-[acp] + CO2 + Acyl-carrier protein (R04726, EC 2.3.1.179). Catalysed by 3-oxoacyl-[acyl-carrier-protein] synthase II: fabF.
Tetradecanoyl-[acp] + Malonyl-[acyl-carrier protein] <=> 3-Oxohexadecanoyl-[acp]. Tetradecanoyl-[acp] + Malonyl-[acyl-carrier protein] <=> 3-Oxohexadecanoyl-[acp] + CO2 + Acyl-carrier protein (R04968, EC 2.3.1.179). Catalysed by 3-oxoacyl-[acyl-carrier-protein] synthase II: fabF.
L-Methionine <=> S-Adenosyl-L-methionine. Orthophosphate + Diphosphate + S-Adenosyl-L-methionine <=> ATP + L-Methionine + H2O (R00177, EC 2.5.1.6). Catalysed by S-adenosylmethionine synthetase: metK (ACPT9Q_00290).
2-(Formamido)-N1-(5'-phosphoribosyl)acetamidine <=> Aminoimidazole ribotide. ATP + 2-(Formamido)-N1-(5'-phosphoribosyl)acetamidine <=> ADP + Orthophosphate + Aminoimidazole ribotide (R04208, EC 6.3.3.1). Catalysed by phosphoribosylformylglycinamidine cyclo-ligase: purM (ACPT9Q_07100).
Phosphoenolpyruvate <=> Pyruvate. ATP + Pyruvate <=> ADP + Phosphoenolpyruvate (R00200, EC 2.7.1.40). Catalysed by pyruvate kinase: pyk (ACPT9Q_03110).
Malonyl-[acp] methyl ester <=> 3-Ketoglutaryl-[acp] methyl ester. Malonyl-[acp] methyl ester + Malonyl-[acyl-carrier protein] <=> 3-Ketoglutaryl-[acp] methyl ester + CO2 + Acyl-carrier protein (R10115, EC 2.3.1.179). Catalysed by 3-oxoacyl-[acyl-carrier-protein] synthase II: fabF.
Glutaryl-[acp] methyl ester <=> 3-Ketopimeloyl-[acp] methyl ester. Glutaryl-[acp] methyl ester + Malonyl-[acyl-carrier protein] <=> 3-Ketopimeloyl-[acp] methyl ester + CO2 + Acyl-carrier protein (R10119, EC 2.3.1.179). Catalysed by 3-oxoacyl-[acyl-carrier-protein] synthase II: fabF.
(2S,4S)-4-Hydroxy-2,3,4,5-tetrahydrodipicolinate <=> 2,3,4,5-Tetrahydrodipicolinate. 2,3,4,5-Tetrahydrodipicolinate + NAD+ + H2O <=> (2S,4S)-4-Hydroxy-2,3,4,5-tetrahydrodipicolinate + NADH + H+ (R04198, EC 1.17.1.8). Catalysed by 4-hydroxy-tetrahydrodipicolinate reductase: dapB (ACPT9Q_00240).
(2S,4S)-4-Hydroxy-2,3,4,5-tetrahydrodipicolinate <=> 2,3,4,5-Tetrahydrodipicolinate. 2,3,4,5-Tetrahydrodipicolinate + NADP+ + H2O <=> (2S,4S)-4-Hydroxy-2,3,4,5-tetrahydrodipicolinate + NADPH + H+ (R04199, EC 1.17.1.8). Catalysed by 4-hydroxy-tetrahydrodipicolinate reductase: dapB.
D-Xylulose <=> D-Xylulose 5-phosphate. ATP + D-Xylulose <=> ADP + D-Xylulose 5-phosphate (R01639, EC 2.7.1.17). Catalysed by xylulokinase: xylB (ACPT9Q_05530).
2-Dehydro-3-deoxy-D-arabino-heptonate 7-phosphate <=> 3-Dehydroquinate. 2-Dehydro-3-deoxy-D-arabino-heptonate 7-phosphate <=> 3-Dehydroquinate + Orthophosphate (R03083, EC 4.2.3.4). Catalysed by 3-dehydroquinate synthase: aroB (ACPT9Q_11260).
Acetyl phosphate <=> Acetyl-CoA. Acetyl-CoA + Orthophosphate <=> CoA + Acetyl phosphate (R00230, EC 2.3.1.8). Catalysed by putative phosphotransacetylase: pduL (ACPT9Q_06700).
Xanthosine 5'-phosphate <=> GMP. ATP + Xanthosine 5'-phosphate + Ammonia <=> AMP + Diphosphate + GMP (R01230, EC 6.3.5.2). Catalysed by GMP synthase (glutamine-hydrolysing): guaA (ACPT9Q_01320).
Xanthosine 5'-phosphate <=> GMP. ATP + Xanthosine 5'-phosphate + L-Glutamine + H2O <=> AMP + Diphosphate + GMP + L-Glutamate (R01231, EC 6.3.5.2). Catalysed by GMP synthase (glutamine-hydrolysing): guaA.
Ubiquinone + NADH + H+ => Ubiquinol + NAD+. Ubiquinone + NADH + H+ + 4 H+ <=> Ubiquinol + NAD+ + 4 H+ (R11945, EC 7.1.1.2). Catalysed by NADH-quinone oxidoreductase subunit F: nuoF (ACPT9Q_08415).
D-Ribose 5-phosphate + D-Glyceraldehyde 3-phosphate + L-Glutamine <=> Pyridoxal phosphate. D-Ribose 5-phosphate + D-Glyceraldehyde 3-phosphate + L-Glutamine <=> Pyridoxal phosphate + L-Glutamate + 3 H2O + Orthophosphate (R10089, EC 4.3.3.6). Catalysed by pyridoxal 5'-phosphate synthase pdxS subunit: pdxS (ACPT9Q_10520).
Malonyl-[acyl-carrier protein] + Hexadecanoyl-[acp] <=> 3-Oxostearoyl-[acp]. Hexadecanoyl-[acp] + Malonyl-[acyl-carrier protein] <=> 3-Oxostearoyl-[acp] + Acyl-carrier protein + CO2 (R07762, EC 2.3.1.179). Catalysed by 3-oxoacyl-[acyl-carrier-protein] synthase II: fabF.
Propanoyl-CoA <=> Propanoyl phosphate. Propanoyl-CoA + Orthophosphate <=> Propanoyl phosphate + CoA (R00921, EC 2.3.1.8). Catalysed by putative phosphotransacetylase: pduL.
Phosphoenolpyruvate <=> Pyruvate. Nucleoside triphosphate + Pyruvate <=> NDP + Phosphoenolpyruvate (R02320, EC 2.7.1.40). Catalysed by pyruvate kinase: pyk.
GDP <=> GTP. GTP + Pyruvate <=> GDP + Phosphoenolpyruvate (R00430, EC 2.7.1.40). Catalysed by pyruvate kinase: pyk.
Guanine <=> GMP. GMP + Diphosphate <=> Guanine + 5-Phospho-alpha-D-ribose 1-diphosphate (R01229, EC 2.4.2.8). Catalysed by hypoxanthine phosphoribosyltransferase: hpt (ACPT9Q_07770), hpt (ACPT9Q_11460).
Xanthine <=> Xanthosine 5'-phosphate. Xanthosine 5'-phosphate + Diphosphate <=> Xanthine + 5-Phospho-alpha-D-ribose 1-diphosphate (R02142, EC 2.4.2.8). Catalysed by hypoxanthine phosphoribosyltransferase: hpt.
dATP <=> dADP. dATP + Pyruvate <=> dADP + Phosphoenolpyruvate (R01138, EC 2.7.1.40). Catalysed by pyruvate kinase: pyk.
IMP <=> Hypoxanthine. IMP + Diphosphate <=> Hypoxanthine + 5-Phospho-alpha-D-ribose 1-diphosphate (R01132, EC 2.4.2.8). Catalysed by hypoxanthine phosphoribosyltransferase: hpt.
dGDP <=> dGTP. dGTP + Pyruvate <=> dGDP + Phosphoenolpyruvate (R01858, EC 2.7.1.40). Catalysed by pyruvate kinase: pyk.
Acyl-[acyl-carrier protein] + Malonyl-[acyl-carrier protein] <=> 3-Oxoacyl-[acyl-carrier protein] + CO2 + Acyl-carrier protein (R02768, EC 2.3.1.179). Catalysed by 3-oxoacyl-[acyl-carrier-protein] synthase II: fabF.

[Modules complete in this genome]
De novo purine biosynthesis, PRPP + glutamine => IMP (M00048)
